Valine Biosynthesis (SMP0644485, PW684830)

Organism: [Clostridium] symbiosum WAL-14673
Category: Metabolite Pathway / Metabolic
Propagated by homology from SMP0000832

Description:
The pathway of valine biosynthesis starts with pyruvic acid interacting with a hydrogen ion through a acetolactate synthase / acetohydroxybutanoate synthase or a acetohydroxybutanoate synthase / acetolactate synthase resulting in the release of carbon dioxide and (S)-2-acetolactate. The latter compound then interacts with a hydrogen ion through an NADPH driven acetohydroxy acid isomeroreductase resulting in the release of a NADP and an (R) 2,3-dihydroxy-3-methylvalerate. The latter compound is then dehydrated by a dihydroxy acid dehydratase resulting in the release of water and isovaleric acid. Isovaleric acid interacts with an L-glutamic acid through a Valine Transaminase resulting in a oxoglutaric acid and an L-valine. L-valine is then transported into the periplasmic space through a L-valine efflux transporter.